I49 (AGStecher/OMM12-Resource): mevalonate pathway IV (archaea)
Organism: Limosilactobacillus reuteri
10 reactions and 5 genes.

1. Acetyl-CoA:acetyl-CoA C-acetyltransferase (rxn00178_c0), EC 2.3.1.16, 2.3.1.9
   2 Acetyl-CoA <-> CoA + Acetoacetyl-CoA  (cytosol)
   Genes: QQR15524_1

2. acetyl-CoA:acetoacetyl-CoA C-acetyltransferase (thioester-hydrolysing, carboxymethyl-forming) (rxn01454_c0), EC 2.3.3.10, 4.1.3.5
   H2O + Acetyl-CoA + Acetoacetyl-CoA -> H+ + CoA + HMG-CoA  (cytosol)
   Genes: QQR14931_1

3. (R)-Mevalonate:NADP+ oxidoreductase (CoA acylating) (rxn01501_c0), EC 1.1.1.34
   2 H+ + 2 NADPH + HMG-CoA -> 2 NADP + CoA + Mevalonic acid  (cytosol)
   Genes: QQR15397_1

4. ATP:(R)-mevalonate 5-phosphotransferase (rxn01607_c0), EC 2.7.1.36
   ATP + Mevalonic acid -> H+ + ADP + 5-phosphomevalonate  (cytosol)
   Genes: QQR14777_1

5. phosphomevalonate dehydratase (rxn90109_c0)
   5-phosphomevalonate -> H2O + trans-anhydromevalonate 5-phosphate-c0  (cytosol)

6. anhydromevalonate phosphate decarboxylase (rxn13772_c0), EC 4.1.1.33
   H+ + trans-anhydromevalonate 5-phosphate-c0 -> CO2 + Isopentenyl phosphate  (cytosol)

7. Isopentenyl phosphate isomerase (rxn13773_c0), EC 5.3.3.2
   Isopentenyl phosphate <-> DMAP  (cytosol)
   Genes: QQR14780_1

8. isopentenyl phosphate kinase (rxn20839_c0), EC 2.7.4.26
   H+ + ATP + Isopentenyl phosphate <-> ADP + Isopentenyldiphosphate  (cytosol)

9. Isopentenyl-diphosphate delta3-delta2-isomerase (rxn00830_c0), EC 5.3.3.2
   Isopentenyldiphosphate <-> DMAPP  (cytosol)
   Genes: QQR14780_1

10. butanoyl-CoA:acetyl-CoA C-butanoyltransferase (rxn00874_c0), EC 2.3.1.9, 2.3.1.16
   Acetyl-CoA + Butyryl-CoA <-> CoA + 3-Oxohexanoyl-CoA  (cytosol)
   Genes: QQR15524_1

Genes: QQR15524_1, QQR14780_1, QQR14931_1, QQR15397_1, QQR14777_1